One subsystem of Path2Models BMID000000141812, a genome-scale metabolic model of Arthromitus sp. (strain SFB-mouse-Japan): 1 reaction and 1 gene.
The model assigns no subsystems; reactions are grouped by the KEGG pathway of their KEGG reaction, so a group may be only a fragment of its pathway. Arrows are two-way because the pipeline did not curate directions.

1. delta2-isopentenyl-diphosphate:tRNA isopentenyltransferase, EC 2.5.1.75, 2.5.1.8
   Dimethylallyl diphosphate + polynucleotide ⇌ diphosphate(3-) + tRNA containing 6-isopentenyladenosine  (intracellular)
   Genes: SFBM_0750

Subsystem: Zeatin biosynthesis